Arginine and proline metabolism in an organism or community that the file does not name
Subsystem of NP_bin_15_pep (JianfengLiu1/Biohydrogen_GEMs_iMeta), a genome-scale metabolic model of an organism or community that the file does not name. It holds 20 reactions and 16 genes.
The model file names no subsystems; reactions are grouped by the subsystem or pathway that their identifiers have in BiGG, VMH, KEGG or MetaCyc, so a group may be only a fragment of its pathway.

- 4-Aminobutanoate + 2-Oxoglutarate -> L-Glutamate + Succinic semialdehyde in the cytosol. 4-aminobutyrate transaminase (EC 2.6.1.19), encoded by NP_bin_15_GM000561.
- Acetyl-CoA + L-Glutamate -> N-Acetyl-L-glutamate + CoA + H+ in the cytosol. N-acetylglutamate synthase (EC 2.3.1.1), encoded by NP_bin_15_GM001619.
- N-Acetyl-L-glutamate + ATP -> N-Acetyl-L-glutamyl 5-phosphate + ADP in the cytosol. Acetylglutamate kinase (EC 2.7.2.8), encoded by NP_bin_15_GM000562.
- N-Acetyl-L-glutamate 5-semialdehyde + NADP+ + Phosphate <-> N-Acetyl-L-glutamyl 5-phosphate + H+ + NADPH in the cytosol. N-acetyl-g-glutamyl-phosphate reductase (EC 1.2.1.38), encoded by NP_bin_15_GM000563.
- N2-Acetyl-L-ornithine + 2-Oxoglutarate <-> N-Acetyl-L-glutamate 5-semialdehyde + L-Glutamate in the cytosol. Acetylornithine transaminase (EC 2.6.1.11), encoded by NP_bin_15_GM000561.
- N-Acetyl-L-glutamate 5-semialdehyde + H2O -> Acetate + L-Glutamate 5-semialdehyde in the cytosol. N-acetylornithine deacetylase, no gene assigned.
- L-Glutamate 5-semialdehyde -> 1-Pyrroline-5-carboxylate + H2O + H+ in the cytosol. L-glutamate 5-semialdehyde dehydratase (spontaneous), spontaneous (no gene).
- 1-Pyrroline-5-carboxylate + 2 H+ + NADPH -> NADP+ + L-Proline in the cytosol. Pyrroline-5-carboxylate reductase (EC 1.5.1.2), encoded by NP_bin_15_GM001809.
- 1-Pyrroline-5-carboxylate + 2 H+ + NADH -> NAD+ + L-Proline in the cytosol. Pyrroline-5-carboxylate reductase(nadh) (EC 1.5.1.2, 1.5.99.8), encoded by NP_bin_15_GM001809.
- 2-Oxoglutarate + Ornithine <-> L-Glutamate 5-semialdehyde + L-Glutamate in the cytosol. Ornithine transaminase (EC 2.6.1.13), encoded by NP_bin_15_GM000561.
- ATP + L-Glutamate -> ADP + L-Glutamate 5-phosphate in the cytosol. Glutamate 5-kinase (EC 2.7.2.11), encoded by NP_bin_15_GM000725.
- L-Glutamate 5-phosphate + H+ + NADPH -> L-Glutamate 5-semialdehyde + NADP+ + Phosphate in the cytosol. Glutamate-5-semialdehyde dehydrogenase (EC 1.2.1.41), encoded by NP_bin_15_GM001649.
- L-Glutamate 5-phosphate + H+ + NADH -> L-Glutamate 5-semialdehyde + NAD+ + Phosphate in the cytosol. Glutamate 5 semialdehyde dehydrogenase (EC 1.2.1.41), encoded by NP_bin_15_GM001649.
- 2 ATP + L-Glutamine + H2O + Bicarbonate -> 2 ADP + Carbamoyl phosphate + L-Glutamate + 2 H+ + Phosphate in the cytosol. Carbamoyl-phosphate synthase (glutamine-hydrolysing) (EC 6.3.5.5), encoded by NP_bin_15_GM000591 or NP_bin_15_GM001855 or (NP_bin_15_GM000591 and NP_bin_15_GM000717) or (NP_bin_15_GM000591 and NP_bin_15_GM001855).
- Carbamoyl phosphate + Ornithine <-> L-Citrulline + H+ + Phosphate in the cytosol. Ornithine carbamoyltransferase (EC 2.1.3.3), encoded by NP_bin_15_GM000560.
- L-Aspartate + ATP + L-Citrulline -> AMP + N(omega)-(L-Arginino)succinate + H+ + Diphosphate in the cytosol. Argininosuccinate synthase (EC 6.3.4.5), encoded by NP_bin_15_GM000989.
- N(omega)-(L-Arginino)succinate <-> L-Arginine + Fumarate in the cytosol. Argininosuccinate lyase (EC 4.3.2.1), encoded by NP_bin_15_GM000990.
- L-Arginine + H+ -> Agmatine + CO2 in the cytosol. Arginine decarboxylase (EC 4.1.1.19), encoded by NP_bin_15_GM000138 or NP_bin_15_GM001516.
- Agmatine + H2O -> Putrescine + Urea in the cytosol. Agmatinase (EC 3.5.3.11), encoded by NP_bin_15_GM000136.
- H+ + Ornithine -> CO2 + Putrescine in the cytosol. Ornithine Decarboxylase (EC 4.1.1.17), encoded by NP_bin_15_GM000138 or NP_bin_15_GM001516.

Genes: NP_bin_15_GM000561, NP_bin_15_GM000562, NP_bin_15_GM001619, NP_bin_15_GM000136, NP_bin_15_GM000563, NP_bin_15_GM000138, NP_bin_15_GM001516, NP_bin_15_GM000990, NP_bin_15_GM000989, NP_bin_15_GM000591, NP_bin_15_GM001855, NP_bin_15_GM000717, NP_bin_15_GM001649, NP_bin_15_GM000725, NP_bin_15_GM000560, NP_bin_15_GM001809